A KEGG organism pathway
Organism: Alpha proteobacterium HIMB59 (Prokaryotes > Bacteria > Alphaproteobacteria > unclassified Pelagibacteraceae)
Projected from a reference pathway through KEGG orthologs, so not all of it need apply to this organism.

Genes
  HIMB59_00008110: Hsp90 protein,ATPase, histidine kinase/DNA gyrase B/HSP90-like protein [K04079]
  HIMB59_00009540: tRNA-Met [K14230]
  HIMB59_00015130: tRNA-Met [K14230]
  HIMB59_00015150: tRNA-Met [K14230]
  HIMB59_00003970: chaperone protein DnaK [K04043]
  HIMB59_00000990: chaperonin GroL [K04077; EC 5.6.1.7]

Name of this pathway: Integrated stress response (ISR) signaling pathway - Alpha proteobacterium HIMB59
KEGG pathway apc04156
Class: Cellular Processes > Cell growth and death
